# Degradation of aromatic compounds - Salimicrobium sp. PL1-032A
KEGG pathway sapl01220
Organism: Salimicrobium sp. PL1-032A (Prokaryotes > Bacteria > Bacilli > Salimicrobium)
Projected from a reference pathway through KEGG orthologs, so not all of it need apply to this organism.
Only part of this genome's gene assignments is listed here.
Class: Pathway map

[Reactions]
* 2-Carboxy-2,5-dihydro-5-oxofuran-2-acetate => 2-Oxo-2,3-dihydrofuran-5-acetate. 2-Carboxy-2,5-dihydro-5-oxofuran-2-acetate <=> 2-Oxo-2,3-dihydrofuran-5-acetate + CO2 (R03470, EC 4.1.1.44). Catalysed by 4-carboxymuconolactone decarboxylase: U0355_03820.
* 1-Hydroxymethylnaphthalene => 1-Naphthaldehyde. 1-Hydroxymethylnaphthalene + NAD+ <=> 1-Naphthaldehyde + NADH + H+ (R06917, EC 1.1.1.1). Catalysed by alcohol dehydrogenase, propanol-preferring: adhP (U0355_01145).
* (2-Naphthyl)methanol => 2-Naphthaldehyde. (2-Naphthyl)methanol + NAD+ <=> 2-Naphthaldehyde + NADH + H+ (R06927, EC 1.1.1.1). Catalysed by alcohol dehydrogenase, propanol-preferring: adhP.
